Cysteine and methionine metabolism in Actinosynnema mirum DSM 43827
Subsystem of KBase model GCF_000023245.1, a genome-scale metabolic model of Actinosynnema mirum DSM 43827. It holds 20 reactions and 23 genes.
The model file names no subsystems; reactions are grouped by the subsystem or pathway that their identifiers have in BiGG, VMH, KEGG or MetaCyc, so a group may be only a fragment of its pathway.

1. Acetyl-CoA:L-homoserine O-acetyltransferase (rxn01303_c0), EC 2.3.1.31
   Acetyl-CoA + L-Homoserine → CoA + O-Acetyl-L-homoserine  (cytosol)
   Genes: AMIR_RS30925
   KEGG R01776

2. O-acetyl-L-homoserine acetate-lyase (L-homocysteine forming) (rxn06078_c0)
   H2S2O3 + O-Acetyl-L-homoserine + trdrd → Acetate + H+ + Sulfite + Homocysteine + trdox  (cytosol)
   Genes: AMIR_RS30930 and AMIR_RS20010
   KEGG R02026

3. 5-Methyltetrahydropteroyltri-L-glutamate:L-homocysteine S-methyltransferase (rxn03052_c0), EC 2.1.1.14
   Homocysteine + 5-Methyltetrahydropteroyltri-L-glutamate ⇌ L-Methionine + Tetrahydropteroyltri-L-glutamate  (cytosol)
   Genes: AMIR_RS15390
   KEGG R04405

4. ATP:L-methionine S-adenosyltransferase (rxn00126_c0), EC 2.5.1.6
   H2O + ATP + L-Methionine → Phosphate + PPi + S-Adenosyl-L-methionine + H+  (cytosol)
   Genes: AMIR_RS15510 and AMIR_RS25955
   KEGG R00177

5. S-adenosyl-L-methionine carboxy-lyase [(5-deoxy-5-adenosyl)(3-aminopropyl)methylsulfonium-forming] (rxn00127_c0), EC 4.1.1.50
   S-Adenosyl-L-methionine + H+ → CO2 + S-Adenosylmethioninamine  (cytosol)
   Genes: AMIR_RS28030
   KEGG R00178

6. S-Adenosylmethioninamine:putrescine 3-aminopropyltransferase (rxn01406_c0), EC 2.5.1.16
   Putrescine + S-Adenosylmethioninamine → H+ + 5-Methylthioadenosine + Spermidine  (cytosol)
   Genes: AMIR_RS09745 and AMIR_RS28035
   KEGG R01920

7. S-methyl-5'-thioadenosine:phosphate S-methyl-5-thio-alpha-D-ribosyl-transferase (rxn01022_c0), EC 2.4.2.28
   Phosphate + 5-Methylthioadenosine → Adenine + methylthioribose-1-phosphate  (cytosol)
   KEGG R01402

8. 5-Methylthio-5-deoxy-D-ribose-1-phosphate ketol-isomerase (rxn03057_c0), EC 5.3.1.23
   methylthioribose-1-phosphate ⇌ methylthioribulose-1-phosphate  (cytosol)
   Genes: AMIR_RS04935
   KEGG R04420

9. S-Methyl-5-thio-D-ribulose-1-phosphate hydro-lyase (rxn05104_c0), EC 4.2.1.109
   methylthioribulose-1-phosphate → H2O + 2,3-diketo5-methylthio-1-phosphopentane  (cytosol)
   Genes: AMIR_RS04945
   KEGG R07392

10. 2,3-diketo-5-methylthiopentyl-1-phosphate keto---enol-isomerase (rxn05105_c0), EC 3.1.3.77, 5.3.2.5
   2,3-diketo5-methylthio-1-phosphopentane ⇌ 2-Hydroxy-3-keto-5-methylthiopentenyl-1-phosphate  (cytosol)
   Genes: AMIR_RS04940
   KEGG R07393

11. 2-hydroxy-5-(methylthio)-3-oxopent-1-enyl phosphate phosphohydrolase (rxn05106_c0), EC 3.1.3.77, 3.1.3.87
   H2O + 2-Hydroxy-3-keto-5-methylthiopentenyl-1-phosphate → Phosphate + 1,2-dihydroxy-3-keto-5-methylthiopentene  (cytosol)
   Genes: AMIR_RS04940
   KEGG R07394

12. 1,2-dihydroxy-5-(methylthio)pent-1-en-3-one:oxygen oxidoreductase (formate-forming) (rxn05092_c0), EC 1.13.11.54
   O2 + 1,2-dihydroxy-3-keto-5-methylthiopentene → Formate + 2 H+ + 4-methylthio 2-oxobutyrate  (cytosol)
   Genes: AMIR_RS04950
   KEGG R07364

13. 2-keto-4-methylthiobutyrate transamination (rxn05108_c0), EC 2.6.1.5, 2.6.1.57
   L-Glutamate + 4-methylthio 2-oxobutyrate ⇌ 2-Oxoglutarate + L-Methionine  (cytosol)
   Genes: AMIR_RS33575
   KEGG R07396

14. L-methionine:oxidized-thioredoxin S-oxidoreductase (rxn06077_c0), EC 1.8.4.13, 1.8.4.14
   H2O + L-Methionine + trdox ⇌ L-Methionine S-oxide + trdrd  (cytosol)
   Genes: AMIR_RS20710
   KEGG R02025

15. 5-Methyltetrahydrofolate:L-homocysteine S-methyltransferase (rxn00693_c0), EC 2.1.1.13
   Homocysteine + 5-Methyltetrahydrofolate ⇌ L-Methionine + Tetrahydrofolate  (cytosol)
   Genes: AMIR_RS11085
   KEGG R00946

16. S-Adenosyl-L-homocysteine hydrolase (rxn00141_c0), EC 3.3.1.1
   H2O + S-Adenosyl-homocysteine ⇌ Homocysteine + Adenosine  (cytosol)
   Genes: AMIR_RS31335 and AMIR_RS15505
   KEGG R00192

17. O-acetyl-L-homoserine:hydrogen sulfide S-(3-amino-3-carboxypropyl)transferase (rxn00952_c0), EC 2.5.1.49, 4.2.99.10
   H2S + O-Acetyl-L-homoserine → Acetate + Homocysteine  (cytosol)
   Genes: AMIR_RS30930 and AMIR_RS20010
   KEGG R01287

18. O3-acetyl-L-serine:hydrogen-sulfide 2-amino-2-carboxyethyltransferase (rxn00649_c0), EC 2.5.1.47, 2.5.1.65
   H2S + O-Acetyl-L-serine → Acetate + L-Cysteine  (cytosol)
   Genes: (AMIR_RS22400 and AMIR_RS23765) or AMIR_RS05070
   KEGG R00897

19. L-Cysteine hydrogen-sulfide-lyase (deaminating; pyruvate-forming) (rxn00566_c0), EC 4.1.99.1, 4.4.1.1, 4.4.1.28
   H2O + L-Cysteine → NH3 + Pyruvate + H+ + H2S  (cytosol)
   Genes: AMIR_RS29715 and AMIR_RS03535
   KEGG R00782

20. O4-succinyl-L-homoserine:hydrogen sulfide S-(3-amino-3-carboxypropyl)transferase (rxn05957_c0), EC 2.5.1.-, 2.5.1.48
   H2S + O-Succinyl-L-homoserine → Succinate + Homocysteine  (cytosol)
   Genes: AMIR_RS30930 and AMIR_RS20010
   KEGG R01288

Genes: AMIR_RS22400, AMIR_RS23765, AMIR_RS05070, AMIR_RS04945, AMIR_RS04935, AMIR_RS30930, AMIR_RS20010, AMIR_RS15390, AMIR_RS29715, AMIR_RS03535, AMIR_RS15510, AMIR_RS25955, AMIR_RS20710, AMIR_RS30925, AMIR_RS33575, AMIR_RS04950, AMIR_RS11085, AMIR_RS09745, AMIR_RS28035, AMIR_RS31335, AMIR_RS15505, AMIR_RS04940, AMIR_RS28030